# Selenocompound metabolism - Taylorella equigenitalis MCE9
KEGG pathway teq00450
Organism: Taylorella equigenitalis MCE9 (Prokaryotes > Bacteria > Betaproteobacteria > Taylorella)
The steps and any description are KEGG's general ones. This genome's genes are matched to them by orthology.
Only part of this genome's gene assignments is listed here.
Class: Metabolism > Metabolism of other amino acids

Reactions:
Selenohomocysteine => L-Selenomethionine. Selenohomocysteine + 5-Methyltetrahydropteroyltri-L-glutamate <=> L-Selenomethionine + Tetrahydropteroyltri-L-glutamate (R09365, EC 2.1.1.14). Catalysed by 5-methyltetrahydropteroyltriglutamate--homocysteine methyltransferase: TEQUI_0936.
L-Selenomethionine => Selenomethionyl-tRNA(Met). ATP + L-Selenomethionine + tRNA(Met) <=> AMP + Diphosphate + Selenomethionyl-tRNA(Met) (R04773, EC 6.1.1.10). Catalysed by methionyl-tRNA synthetase: TEQUI_0929.
Selenite => Hydrogen selenide. Hydrogen selenide + 3 NADP+ + 3 H2O <=> Selenite + 3 NADPH + 5 H+ (R03596, EC 1.8.1.9). Catalysed by thioredoxin reductase (NADPH): TEQUI_0201.
Methylselenic acid => Methaneselenol. 2 NADPH + 2 H+ + Methylselenic acid <=> 2 NADP+ + 2 H2O + Methaneselenol (R09372, EC 1.8.1.9). Catalysed by thioredoxin reductase (NADPH): TEQUI_0201.
